One subsystem of Neurona_GABA_Angarita2024 (gibbslab/GSMs), a genome-scale metabolic model of Homo sapiens: 20 reactions and 5 genes.

1. Neurotransmitter:Sodium Symporter (Nss) Tcdb:2.A.22.3.3
   Taurine [cytosol] => Taurine [peroxisome]
   Genes: SLC6A6
   Evidence: PMID 11023036, 12739169, 12856180, 12883891, 1554704, 18021224, 4553030, 793184, 8725559, 8781017

2. Mitochondrial Carrier (Mc) Tcdb:2.A.29.7.2
   2-Oxoglutarate [cytosol] + Isocitric Acid [mitochondrion] <=> 2-Oxoglutarate [mitochondrion] + Isocitric Acid [cytosol]
   Genes: SLC25A1
   Evidence: PMID 14598172, 16919238, 17173541, 18406340, 8132483

3. Major Facilitator (Mfs) Tcdb:2.A.1.13.1
   H+ [peroxisome] + (S)-Lactate [peroxisome] <=> H+ [cytosol] + (S)-Lactate [cytosol]
   Genes: SLC16A1
   Evidence: PMID 12739169, 18305372

4. Reversible Transport of L-Carnitine in Peroxisome
   L-Carnitine [cytosol] <=> L-Carnitine [peroxisome]
   Note: added during gap filling.

5. Esterification of Of Hexanoylcoa for Transport into Cytosol
   L-Carnitine + Hexanoyl Coenzyme A (N-C6:0Coenzyme A) <=> CoA + Hexanoyl Carnitine  (peroxisome)
   Genes: CROT

6. Transport of Hexanoylcarnitine into Cytosol
   Hexanoyl Carnitine [peroxisome] <=> Hexanoyl Carnitine [cytosol]
   Genes: SLC25A20
   Note: short and medium chain acylcarnitines are also freely permeable accros the membrane.

7. Lactate Transport
   (S)-Lactate [peroxisome] => (S)-Lactate [cytosol]
   Note: for regeneration of nad in peroxisomes, for providing nad to the beta oxidation

8. Transport of Lithocholate, Intracellular
   Lithocholate [peroxisome] <=> Lithocholate [cytosol]
   Note: no evidence for such reaction,diffusion is assumed.

9. Transport of Hexanoate, Peroxisome
   Hexanoyl Coenzyme A (N-C6:0Coenzyme A) [peroxisome] <=> Hexanoyl Coenzyme A (N-C6:0Coenzyme A) [cytosol]

10. Transport of Hexanoate (N-C6:0), Peroxisome
   Hexanoate (N-C6:0) [peroxisome] <=> Hexanoate (N-C6:0) [cytosol]
   Note: No evidence found for such reaction, added for resolving deadend

11. Transprot of Taurolithocholate, Peroxisomal
   Taurolithocholate [cytosol] <=> Taurolithocholate [peroxisome]

12. HMR 1104
   Leukotriene B4 [cytosol] <=> Leukotriene B4 [peroxisome]

13. HMR 1135, EC 6.2.1.3
   W-Carboxy Leukotriene B4 [cytosol] <=> W-Carboxy Leukotriene B4 [peroxisome]

14. HMR 1242
   20-COOH-10,11-Dihydro-Leukotriene B4 [cytosol] <=> 20-COOH-10,11-Dihydro-Leukotriene B4 [peroxisome]

15. HMR_1268, EC 1.1.1.184
   10,11-Dihydro-Ltb4 Coenzyme A [cytosol] => 10,11-Dihydro-Ltb4 Coenzyme A [peroxisome]

16. HMR 1283
   10,11-Dihydro-12-Epi-Leukotriene B4 [cytosol] <=> 10,11-Dihydro-12-Epi-Leukotriene B4 [peroxisome]

17. HMR 3106
   Acetyl Coenzyme A [cytosol] <=> Acetyl Coenzyme A [peroxisome]

18. HMR_9679
   Acetate [peroxisome] <=> Acetate [cytosol]

19. Transport of Ornithine, Peroxisomal
   H+ [cytosol] + D-Ornithine [peroxisome] <=> H+ [peroxisome] + D-Ornithine [cytosol]
   Evidence: PMID 12807890
   Note: Two isoforms of the human ornithine carrier, ORC1 and ORC2, have been identified by overexpression of the proteins in bacteria and by study of the transport properties of the purified proteins reconstituted into liposomes. Both transport L-isomers of ornithine, lysine, arginine, and citrulline by exchange and by unidirectional mechanisms, and they are inactivated by the same inhibitors. ORC2 has a broader specificity than ORC1, and L- and D-histidine, L-homoarginine, and D-isomers of ornithine, lysine, and ornithine are all substrates. Both proteins are expressed in a wide range of human tissu

20. HMR 9179, EC 2.3.1.135, 2.3.1.75
   D-Ornithine [cytosol] <=> D-Ornithine [peroxisome]

Genes: SLC6A6, SLC25A1, SLC16A1, CROT, SLC25A20

Subsystem: Transport, peroxisomal